One subsystem of Generated from BioCyc Pathway/Genome Database (SystemsBioinformatics/pub-data), a genome-scale metabolic model of Pseudomonas putida KT2440: 3 reactions and 3 genes.

- (R)-lactate [CCO-IN] + ubiquinone-8 [CCO-OUT-CCO-IN] → pyruvate [CCO-IN] + ubiquinol-8 [CCO-OUT-CCO-IN]. DLACTDEHYDROGFAD-RXN-D-LACTATE/UBIQUINONE-8//PYRUVATE/CPD-9956.42. (EC 1.1.5.12), no gene assigned. BIOCYC: DLACTDEHYDROGFAD-RXN
- (R)-S-lactoylglutathione + H2O → (R)-lactate + glutathione + H+ in the CCO-CYTOSOL. S-(2-Hydroxyacyl)glutathione hydrolase (EC 3.1.2.6), encoded by (PP_4144) or (PP_1617). BIOCYC: GLYOXII-RXN
- methylglyoxal + glutathione → (R)-S-lactoylglutathione in the CCO-CYTOSOL. (R)-S-Lactoylglutathione methylglyoxal-lyase (isomerizing) (EC 4.4.1.5), encoded by PP_3766. BIOCYC: GLYOXI-RXN

Subsystem: methylglyoxal degradation I